MegaModel for ASV00175 from 6 GCFs (ModelSEED/ProjectNotebooks): Oxidative Phosphorylation
Organism: an organism or community that the file does not name
16 reactions and 17 genes.
The model file names no subsystems; reactions are grouped by the subsystem or pathway that their identifiers have in BiGG, VMH, KEGG or MetaCyc, so a group may be only a fragment of its pathway.

- Ubiquinol-8 [cytosol] + 2 H+ [cytosol] + 0.5 O2 [cytosol] → Ubiquinone-8 [cytosol] + H2O [cytosol] + 2 H+ [extracellular space]. cytochrome oxidase bd (ubiquinol-8: 2 protons) (EC 1.10.3.14), encoded by (Kytococcus_sedentarius_262_KSED__.RAST.CDS.1129 and Kytococcus_sedentarius_262_KSED__.RAST.CDS.1130) or unknown genes and Kytococcus_sedentarius_262_KSED__.RAST.CDS.1484) or unknown genes and (Kytococcus_sedentarius_262_KSED__.RAST.CDS.1127 or Kytococcus_sedentarius_262_KSED__.RAST.CDS.1309) and Kytococcus_sedentarius_262_KSED__.RAST.CDS.1128 and unknown gene).
- Glycerol 3-phosphate + Ubiquinone-8 → Dihydroxyacetone phosphate + Ubiquinol-8 in the cytosol. glycerol-3-phosphate dehydrogenase (ubiquinone-8) (EC 1.1.99.5), encoded by Kytococcus_sedentarius_262_KSED__.RAST.CDS.1145 and Kytococcus_sedentarius_262_KSED__.RAST.CDS.1144.
- 2-Demethylmenaquinone 8 + Glycerol 3-phosphate → 2-Demethylmenaquinol 8 + Dihydroxyacetone phosphate in the cytosol. glycerol-3-phosphate dehydrogenase (demethylmenaquinone-8) (EC 1.1.99.5), encoded by Kytococcus_sedentarius_262_KSED__.RAST.CDS.1144 and Kytococcus_sedentarius_262_KSED__.RAST.CDS.1145.
- Hydrogen [cytosol] + 2 H+ [cytosol] + Ubiquinone-8 [cytosol] → 2 H+ [extracellular space] + Ubiquinol-8 [cytosol]. hydrogenase (ubiquinone-8: 2 protons) (EC 1.12.99.6), encoded by unknown genes and Kytococcus_sedentarius_262_KSED__.RAST.CDS.1130.
- L-lactate + Ubiquinone-8 → Pyruvate + Ubiquinol-8 in the cytosol. L-Lactate dehydrogenase (ubiquinone) (EC 1.1.2.3), encoded by Kytococcus_sedentarius_262_KSED__.RAST.CDS.1745.
- H2O + Pyruvate + Ubiquinone-8 → Acetate + CO2 + Ubiquinol-8 in the cytosol. pyruvate oxidase (EC 1.2.2.2), encoded by Kytococcus_sedentarius_262_KSED__.RAST.CDS.1339.
- H+ + NADH + Ubiquinone-8 → NAD+ + Ubiquinol-8 in the cytosol. NADH dehydrogenase (ubiquinone-8 ) (EC 1.6.5.3), encoded by Kytococcus_sedentarius_262_KSED__.RAST.CDS.491.
- 2-Demethylmenaquinone 8 + H+ + NADH → 2-Demethylmenaquinol 8 + NAD+ in the cytosol. NADH dehydrogenase (demethylmenaquinone-8 & 0 protons) (EC 1.6.5.3), encoded by Kytococcus_sedentarius_262_KSED__.RAST.CDS.491.
- Nitrate [cytosol] + 2 H+ [cytosol] + Ubiquinol-8 [cytosol] → Nitrite [cytosol] + H2O [cytosol] + 2 H+ [extracellular space] + Ubiquinone-8 [cytosol]. Nitrate reductase (Ubiquinol-8) (EC 1.7.99.4), encoded by Kytococcus_sedentarius_262_KSED__.RAST.CDS.1678 and Kytococcus_sedentarius_262_KSED__.RAST.CDS.1676 and Kytococcus_sedentarius_262_KSED__.RAST.CDS.1675 and Kytococcus_sedentarius_262_KSED__.RAST.CDS.1677.
- FADH2 + Ubiquinone-8 ⇌ FAD + Ubiquinol-8 in the cytosol. succinate dehyrdogenase (EC 1.3.99.1), encoded by Kytococcus_sedentarius_262_KSED__.RAST.CDS.1482 and Kytococcus_sedentarius_262_KSED__.RAST.CDS.1483.
- Fumarate + Ubiquinol-8 → Ubiquinone-8 + Succinate in the cytosol. fumarate reductase (EC 1.3.99.1), no gene assigned.
- Ubiquinone-8 + Succinate → Fumarate + Ubiquinol-8 in the cytosol. succinate dehydrogenase (irreversible) (EC 1.3.5.2), encoded by Kytococcus_sedentarius_262_KSED__.RAST.CDS.1483 or (Kytococcus_sedentarius_262_KSED__.RAST.CDS.1482 and Kytococcus_sedentarius_262_KSED__.RAST.CDS.1483).
- Glycerol 3-phosphate + Menaquinone 8 → Dihydroxyacetone phosphate + Menaquinol 8 in the cytosol. glycerol-3-phosphate dehydrogenase (menaquinone-8) (EC 1.1.99.5), encoded by Kytococcus_sedentarius_262_KSED__.RAST.CDS.1145 and Kytococcus_sedentarius_262_KSED__.RAST.CDS.1144.
- 2 H+ [cytosol] + Menaquinol 8 [cytosol] + Nitrate [cytosol] → H2O [cytosol] + 2 H+ [extracellular space] + Menaquinone 8 [cytosol] + Nitrite [cytosol]. Nitrate reductase (Menaquinol-8) (EC 1.7.99.4), encoded by Kytococcus_sedentarius_262_KSED__.RAST.CDS.1677 and Kytococcus_sedentarius_262_KSED__.RAST.CDS.1675 and Kytococcus_sedentarius_262_KSED__.RAST.CDS.1676 and Kytococcus_sedentarius_262_KSED__.RAST.CDS.1678.
- L-lactate + Menaquinone 8 → Menaquinol 8 + Pyruvate in the cytosol. L-Lactate dehydrogenase (menaquinone) (EC 1.1.2.3), encoded by Kytococcus_sedentarius_262_KSED__.RAST.CDS.1745.
- H+ + Menaquinone 8 + NADH → Menaquinol 8 + NAD+ in the cytosol. NADH dehydrogenase (menaquinone-8 & 0 protons) (EC 1.6.5.3), encoded by Kytococcus_sedentarius_262_KSED__.RAST.CDS.491.